Pentose and glucuronate interconversions in Leptotrichia buccalis (strain ATCC 14201 / DSM 1135 / JCM 12969 / NCTC 10249)
Subsystem of Path2Models BMID000000140955, a genome-scale metabolic model of Leptotrichia buccalis (strain ATCC 14201 / DSM 1135 / JCM 12969 / NCTC 10249). It holds 2 reactions and 4 genes.
The model assigns no subsystems; reactions are grouped by the KEGG pathway of their KEGG reaction, so a group may be only a fragment of its pathway. Arrows are two-way because the pipeline did not curate directions.

1. D-Ribulose-5-phosphate 3-epimerase (MNXR4653_i), EC 5.1.3.1
   D-xylulose 5-phosphate(2-) <-> D-ribulose 5-phosphate(2-)  (intracellular)
   Genes: Lebu_2192 or MetaCyc_GHCR_2249_MONOMER

2. UTP:alpha-D-glucose-1-phosphate uridylyltransferase (MNXR37123_i), EC 2.7.7.9
   H(+) + diphosphate(3-) + UDP-D-glucose(2-) <-> H(+) + UTP (3-) + alpha-D-glucose 1-phosphate(2-)  (intracellular)
   Genes: Lebu_1186 or MetaCyc_GHCR_1213_MONOMER

Genes: Lebu_2192, MetaCyc_GHCR_2249_MONOMER, Lebu_1186, MetaCyc_GHCR_1213_MONOMER